One subsystem of 214675.23.man (O2U/Lepto-Gluc-Metab), a genome-scale metabolic model of an organism or community that the file does not name: 7 reactions and 17 genes.
The model file names no subsystems; reactions are grouped by the subsystem or pathway that their identifiers have in BiGG, VMH, KEGG or MetaCyc, so a group may be only a fragment of its pathway.
Identifiers like xyl:ET495_09035 are KEGG genes, often of other species, which seem to stand in for this genome's matching genes.

reaction | equation | compartment | EC | gene rule | PMID
Dttp:Alpha-D-Glucose-1-Phosphate Thymidylyltransferase | Glucose-1-phosphate + TTP <-> dTDPglucose + PPi | cytosol | 2.7.7.24 | xyl:ET495_09035 or lil:LA_1662 or lil:LA_3802 | -
Dtdp-Glucose 4,6-Dehydratase | dTDPglucose -> H2O + dTDP-4-oxo-6-deoxy-D-glucose | cytosol | 4.2.1.46 | lil:LA_1606 or lic:LIC_12124 or aii:E4K63_02220 | -
dTDP-4-dehydro-6-deoxy-D-glucose 3,5-epimerase | dTDP-4-oxo-6-deoxy-D-glucose <-> dTDP-4-oxo-L-rhamnose | cytosol | 5.1.3.13 | lil:LA_1659 or blep:AL038_11810 or lil:LA_1633 | -
Dtdp-4-Dehydrorhamnose Reductase | dTDP-4-oxo-L-rhamnose + NADPH + H+ <-> dTDP-rhamnose + NADP | cytosol | 1.1.1.133 | msc:BN69_2091 or lis:LIL_12259 | -
Myo-Inositol-1(Or 4)-Monophosphatase | Inositol 3-phosphate + H2O -> Phosphate + L-Inositol | cytosol | 3.1.3.25 | lil:LA_0033 or lie:LIF_A1313 or lil:LA_0229 or lis:LIL_11746 | -
myo-Inositol:NAD+ 2-oxidoreductase | NAD + L-Inositol <-> 2-Inosose + NADH + H+ | cytosol | 1.1.1.18 | lgn:ABM34_10260 | -
Hexokinase | ATP + D-Glucose <-> ADP + H+ + D-glucose-6-phosphate | cytosol | 2.7.1.1, 2.7.1.2 | lil:LA_1437 | -

Subsystem: Streptomycin biosynthesis